A KEGG organism pathway
Organism: Paenarthrobacter sp. GOM3 (Prokaryotes > Bacteria > Actinomycetota > Paenarthrobacter) (part 1 of 3)
Genes are placed on KEGG's reference pathway by orthology. The organism may not use every step.

[Reaction sequence 1]
(1) Pyruvate <=> (S)-2-Acetolactate. (S)-2-Acetolactate + CO2 <=> 2 Pyruvate (R00226, EC 2.2.1.6). Catalysed by acetolactate synthase I/II/III large subunit: IRJ34_05165, IRJ34_12615; acetolactate synthase I/III small subunit: ilvN (IRJ34_12610).
(2) (S)-2-Acetolactate <=> 3-Hydroxy-3-methyl-2-oxobutanoic acid (R05071, EC 1.1.1.86). Catalysed by ketol-acid reductoisomerase: ilvC (IRJ34_12605).
(3) 3-Hydroxy-3-methyl-2-oxobutanoic acid <=> (R)-2,3-Dihydroxy-3-methylbutanoate. (R)-2,3-Dihydroxy-3-methylbutanoate + NADP+ <=> 3-Hydroxy-3-methyl-2-oxobutanoic acid + NADPH + H+ (R04440, EC 1.1.1.86). Catalysed by ketol-acid reductoisomerase: ilvC.
- Alternative to steps 2-3: (S)-2-Acetolactate => (R)-2,3-Dihydroxy-3-methylbutanoate. (R)-2,3-Dihydroxy-3-methylbutanoate + NADP+ <=> (S)-2-Acetolactate + NADPH + H+ (R04439, EC 1.1.1.86). Catalysed by ketol-acid reductoisomerase: ilvC.
(4) (R)-2,3-Dihydroxy-3-methylbutanoate <=> 3-Methyl-2-oxobutanoic acid. (R)-2,3-Dihydroxy-3-methylbutanoate <=> 3-Methyl-2-oxobutanoic acid + H2O (R04441, EC 4.2.1.9). Catalysed by dihydroxy-acid dehydratase: ilvD (IRJ34_01550), ilvD (IRJ34_12620).
(5) 3-Methyl-2-oxobutanoic acid <=> L-Valine. L-Valine + 2-Oxoglutarate <=> 3-Methyl-2-oxobutanoic acid + L-Glutamate (R01214, EC 2.6.1.42). Catalysed by branched-chain amino acid aminotransferase: IRJ34_12555.
(6) New starting compound: 2-Oxobutanoate <=> (S)-2-Aceto-2-hydroxybutanoate. Pyruvate + 2-Oxobutanoate <=> (S)-2-Aceto-2-hydroxybutanoate + CO2 (R08648, EC 2.2.1.6). Catalysed by acetolactate synthase I/II/III large subunit: IRJ34_05165, IRJ34_12615; acetolactate synthase I/III small subunit: ilvN.
(7) (S)-2-Aceto-2-hydroxybutanoate <=> (R)-3-Hydroxy-3-methyl-2-oxopentanoate (R05069, EC 1.1.1.86). Catalysed by ketol-acid reductoisomerase: ilvC.
(8) (R)-3-Hydroxy-3-methyl-2-oxopentanoate <=> (R)-2,3-Dihydroxy-3-methylpentanoate. (R)-2,3-Dihydroxy-3-methylpentanoate + NADP+ <=> (R)-3-Hydroxy-3-methyl-2-oxopentanoate + NADPH + H+ (R05068, EC 1.1.1.86). Catalysed by ketol-acid reductoisomerase: ilvC.
(9) (R)-2,3-Dihydroxy-3-methylpentanoate <=> (S)-3-Methyl-2-oxopentanoic acid. (R)-2,3-Dihydroxy-3-methylpentanoate <=> (S)-3-Methyl-2-oxopentanoic acid + H2O (R05070, EC 4.2.1.9). Catalysed by dihydroxy-acid dehydratase: ilvD.
(10) (S)-3-Methyl-2-oxopentanoic acid <=> L-Isoleucine. L-Isoleucine + 2-Oxoglutarate <=> (S)-3-Methyl-2-oxopentanoic acid + L-Glutamate (R02199, EC 2.6.1.42). Catalysed by branched-chain amino acid aminotransferase: IRJ34_12555.

[Reaction sequence 2]
(1) 5-Phospho-alpha-D-ribose 1-diphosphate <=> 1-(5-Phospho-D-ribosyl)-ATP. 1-(5-Phospho-D-ribosyl)-ATP + Diphosphate <=> ATP + 5-Phospho-alpha-D-ribose 1-diphosphate (R01071, EC 2.4.2.17). Catalysed by ATP phosphoribosyltransferase: hisG (IRJ34_09170).
(2) 1-(5-Phospho-D-ribosyl)-ATP <=> Phosphoribosyl-AMP. 1-(5-Phospho-D-ribosyl)-ATP + H2O <=> Phosphoribosyl-AMP + Diphosphate (R04035, EC 3.6.1.31). Catalysed by phosphoribosyl-ATP pyrophosphohydrolase: IRJ34_09165.
(3) Phosphoribosyl-AMP <=> 5-(5-Phospho-D-ribosylaminoformimino)-1-(5-phosphoribosyl)-imidazole-4-carboxamide. Phosphoribosyl-AMP + H2O <=> 5-(5-Phospho-D-ribosylaminoformimino)-1-(5-phosphoribosyl)-imidazole-4-carboxamide (R04037, EC 3.5.4.19). Catalysed by phosphoribosyl-AMP cyclohydrolase: hisI (IRJ34_09185).
(4) 5-(5-Phospho-D-ribosylaminoformimino)-1-(5-phosphoribosyl)-imidazole-4-carboxamide <=> N-(5'-Phospho-D-1'-ribulosylformimino)-5-amino-1-(5''-phospho-D-ribosyl)-4-imidazolecarboxamide (R04640, EC 5.3.1.16). Catalysed by phosphoribosyl isomerase A: priA (IRJ34_08050).
(5) N-(5'-Phospho-D-1'-ribulosylformimino)-5-amino-1-(5''-phospho-D-ribosyl)-4-imidazolecarboxamide <=> D-erythro-1-(Imidazol-4-yl)glycerol 3-phosphate. N-(5'-Phospho-D-1'-ribulosylformimino)-5-amino-1-(5''-phospho-D-ribosyl)-4-imidazolecarboxamide + L-Glutamine <=> D-erythro-1-(Imidazol-4-yl)glycerol 3-phosphate + 1-(5'-Phosphoribosyl)-5-amino-4-imidazolecarboxamide + L-Glutamate (R04558, EC 4.3.2.10). Catalysed by imidazole glycerol-phosphate synthase subunit HisF: hisF (IRJ34_09175); imidazole glycerol-phosphate synthase subunit HisH: hisH (IRJ34_08040).
(6) D-erythro-1-(Imidazol-4-yl)glycerol 3-phosphate <=> 3-(Imidazol-4-yl)-2-oxopropyl phosphate. D-erythro-1-(Imidazol-4-yl)glycerol 3-phosphate <=> 3-(Imidazol-4-yl)-2-oxopropyl phosphate + H2O (R03457, EC 4.2.1.19). Catalysed by imidazoleglycerol-phosphate dehydratase: hisB (IRJ34_08035).
(7) 3-(Imidazol-4-yl)-2-oxopropyl phosphate <=> L-Histidinol phosphate. L-Histidinol phosphate + 2-Oxoglutarate <=> 3-(Imidazol-4-yl)-2-oxopropyl phosphate + L-Glutamate (R03243, EC 2.6.1.9). Catalysed by histidinol-phosphate aminotransferase: IRJ34_08030, IRJ34_19365.
(8) L-Histidinol phosphate <=> L-Histidinol. L-Histidinol phosphate + H2O <=> L-Histidinol + Orthophosphate (R03013, EC 3.1.3.15). Catalysed by histidinol-phosphatase: hisN (IRJ34_13250).
(9) L-Histidinol <=> L-Histidinal. L-Histidinol + NAD+ <=> L-Histidinal + NADH + H+ (R03012, EC 1.1.1.23). Catalysed by histidinol dehydrogenase: hisD (IRJ34_08635).
(10) L-Histidinal <=> L-Histidine. L-Histidinal + H2O + NAD+ <=> L-Histidine + NADH + H+ (R01163, EC 1.1.1.23). Catalysed by histidinol dehydrogenase: hisD.

[Reaction sequence 3]
(1) D-Glyceraldehyde 3-phosphate + Pyruvate <=> 1-Deoxy-D-xylulose 5-phosphate. Pyruvate + D-Glyceraldehyde 3-phosphate <=> 1-Deoxy-D-xylulose 5-phosphate + CO2 (R05636, EC 2.2.1.7). Catalysed by 1-deoxy-D-xylulose-5-phosphate synthase: dxs (IRJ34_08965).
(2) 1-Deoxy-D-xylulose 5-phosphate <=> 2-C-Methyl-D-erythritol 4-phosphate. 2-C-Methyl-D-erythritol 4-phosphate + NADP+ <=> 1-Deoxy-D-xylulose 5-phosphate + NADPH + H+ (R05688, EC 1.1.1.267). Catalysed by 1-deoxy-D-xylulose-5-phosphate reductoisomerase: dxr (IRJ34_07725).
(3) 2-C-Methyl-D-erythritol 4-phosphate <=> 4-(Cytidine 5'-diphospho)-2-C-methyl-D-erythritol. 2-C-Methyl-D-erythritol 4-phosphate + CTP <=> 4-(Cytidine 5'-diphospho)-2-C-methyl-D-erythritol + Diphosphate (R05633, EC 2.7.7.60). Catalysed by 2-C-methyl-D-erythritol 4-phosphate cytidylyltransferase: ispD (IRJ34_04040).
(4) 4-(Cytidine 5'-diphospho)-2-C-methyl-D-erythritol <=> 2-Phospho-4-(cytidine 5'-diphospho)-2-C-methyl-D-erythritol. 4-(Cytidine 5'-diphospho)-2-C-methyl-D-erythritol + ATP <=> 2-Phospho-4-(cytidine 5'-diphospho)-2-C-methyl-D-erythritol + ADP (R05634, EC 2.7.1.148). Catalysed by 4-diphosphocytidyl-2-C-methyl-D-erythritol kinase: IRJ34_06460.
(5) 2-Phospho-4-(cytidine 5'-diphospho)-2-C-methyl-D-erythritol <=> 2-C-Methyl-D-erythritol 2,4-cyclodiphosphate. 2-Phospho-4-(cytidine 5'-diphospho)-2-C-methyl-D-erythritol <=> 2-C-Methyl-D-erythritol 2,4-cyclodiphosphate + CMP (R05637, EC 4.6.1.12). Catalysed by 2-C-methyl-D-erythritol 2,4-cyclodiphosphate synthase: ispF (IRJ34_04045).
(6) 2-C-Methyl-D-erythritol 2,4-cyclodiphosphate <=> 1-Hydroxy-2-methyl-2-butenyl 4-diphosphate. 2-C-Methyl-D-erythritol 2,4-cyclodiphosphate + 2 Reduced ferredoxin <=> 1-Hydroxy-2-methyl-2-butenyl 4-diphosphate + H2O + 2 Oxidized ferredoxin (R08689, EC 1.17.7.1). Catalysed by (E)-4-hydroxy-3-methylbut-2-enyl-diphosphate synthase: ispG (IRJ34_07740). Alternatively: 1-Hydroxy-2-methyl-2-butenyl 4-diphosphate + H2O + Oxidized flavodoxin <=> 2-C-Methyl-D-erythritol 2,4-cyclodiphosphate + Reduced flavodoxin (R10859, EC 1.17.7.3). Catalysed by (E)-4-hydroxy-3-methylbut-2-enyl-diphosphate synthase: ispG.
(7) 1-Hydroxy-2-methyl-2-butenyl 4-diphosphate <=> Isopentenyl diphosphate. 1-Hydroxy-2-methyl-2-butenyl 4-diphosphate + 2 Reduced ferredoxin + 2 H+ <=> Isopentenyl diphosphate + 2 Oxidized ferredoxin + H2O (R05884, EC 1.17.7.4). Catalysed by 4-hydroxy-3-methylbut-2-en-1-yl diphosphate reductase: IRJ34_14105.
(8) Isopentenyl diphosphate <=> Dimethylallyl diphosphate (R01123, EC 5.3.3.2). Catalysed by isopentenyl-diphosphate Delta-isomerase: idi (IRJ34_01475).

[Reaction sequence 4]
(1) L-Glutamyl-tRNA(Glu) <=> (S)-4-Amino-5-oxopentanoate. L-Glutamyl-tRNA(Glu) + NADPH + H+ <=> (S)-4-Amino-5-oxopentanoate + tRNA(Glu) + NADP+ (R04109, EC 1.2.1.70). Catalysed by glutamyl-tRNA reductase: IRJ34_13820.
(2) (S)-4-Amino-5-oxopentanoate <=> 5-Aminolevulinate. 5-Aminolevulinate <=> (S)-4-Amino-5-oxopentanoate (R02272, EC 5.4.3.8). Catalysed by glutamate-1-semialdehyde 2,1-aminomutase: hemL (IRJ34_13775).
(3) 5-Aminolevulinate <=> Porphobilinogen. 2 5-Aminolevulinate <=> Porphobilinogen + 2 H2O (R00036, EC 4.2.1.24). Catalysed by porphobilinogen synthase: hemB (IRJ34_13785).
(4) Porphobilinogen <=> Hydroxymethylbilane. 4 Porphobilinogen + H2O <=> Hydroxymethylbilane + 4 Ammonia (R00084, EC 2.5.1.61). Catalysed by hydroxymethylbilane synthase: hemC (IRJ34_13795).
(5) Hydroxymethylbilane <=> Uroporphyrinogen III. Hydroxymethylbilane <=> Uroporphyrinogen III + H2O (R03165, EC 4.2.1.75). Catalysed by uroporphyrinogen-III synthase: IRJ34_06640, IRJ34_13790.
(6) Uroporphyrinogen III <=> Precorrin 2. 2 S-Adenosyl-L-methionine + Uroporphyrinogen III <=> 2 S-Adenosyl-L-homocysteine + Precorrin 2 (R03194, EC 2.1.1.107). Catalysed by uroporphyrin-III C-methyltransferase / precorrin-2 dehydrogenase / sirohydrochlorin ferrochelatase: cobA (IRJ34_15425); uroporphyrin-III C-methyltransferase: cobA (IRJ34_06645).
(7) Precorrin 2 <=> Sirohydrochlorin. Precorrin 2 + NAD+ <=> Sirohydrochlorin + NADH + H+ (R03947, EC 1.3.1.76). Catalysed by uroporphyrin-III C-methyltransferase / precorrin-2 dehydrogenase / sirohydrochlorin ferrochelatase: cobA.
(8) Sirohydrochlorin <=> Siroheme. Siroheme + 2 H+ <=> Fe2+ + Sirohydrochlorin (R02864, EC 4.99.1.4). Catalysed by uroporphyrin-III C-methyltransferase / precorrin-2 dehydrogenase / sirohydrochlorin ferrochelatase: cobA.

[Reaction sequence 5]
(1) Phosphoenolpyruvate + D-Erythrose 4-phosphate <=> 2-Dehydro-3-deoxy-D-arabino-heptonate 7-phosphate. Phosphoenolpyruvate + D-Erythrose 4-phosphate + H2O <=> 2-Dehydro-3-deoxy-D-arabino-heptonate 7-phosphate + Orthophosphate (R01826, EC 2.5.1.54). Catalysed by 3-deoxy-7-phosphoheptulonate synthase: IRJ34_08475, IRJ34_16190.
(2) 2-Dehydro-3-deoxy-D-arabino-heptonate 7-phosphate <=> 3-Dehydroquinate. 2-Dehydro-3-deoxy-D-arabino-heptonate 7-phosphate <=> 3-Dehydroquinate + Orthophosphate (R03083, EC 4.2.3.4). Catalysed by 3-dehydroquinate synthase: aroB (IRJ34_11475).
(3) 3-Dehydroquinate <=> 3-Dehydroshikimate. 3-Dehydroquinate <=> 3-Dehydroshikimate + H2O (R03084, EC 4.2.1.10). Catalysed by 3-dehydroquinate dehydratase II: aroQ (IRJ34_16530).
(4) 3-Dehydroshikimate <=> Shikimate. Shikimate + NADP+ <=> 3-Dehydroshikimate + NADPH + H+ (R02413, EC 1.1.1.25). Catalysed by shikimate dehydrogenase: IRJ34_14420.
(5) Shikimate <=> Shikimate 3-phosphate. ATP + Shikimate <=> ADP + Shikimate 3-phosphate (R02412, EC 2.7.1.71). Catalysed by shikimate kinase: IRJ34_11480.
(6) Shikimate 3-phosphate <=> 5-O-(1-Carboxyvinyl)-3-phosphoshikimate. Phosphoenolpyruvate + Shikimate 3-phosphate <=> Orthophosphate + 5-O-(1-Carboxyvinyl)-3-phosphoshikimate (R03460, EC 2.5.1.19). Catalysed by 3-phosphoshikimate 1-carboxyvinyltransferase: aroA (IRJ34_13240).
(7) 5-O-(1-Carboxyvinyl)-3-phosphoshikimate <=> Chorismate. 5-O-(1-Carboxyvinyl)-3-phosphoshikimate <=> Chorismate + Orthophosphate (R01714, EC 4.2.3.5). Catalysed by chorismate synthase: aroC (IRJ34_11485).

[Reaction sequence 6]
(1) L-Aspartate <=> 4-Phospho-L-aspartate. ATP + L-Aspartate <=> ADP + 4-Phospho-L-aspartate (R00480, EC 2.7.2.4). Catalysed by aspartate kinase: IRJ34_02800.
(2) 4-Phospho-L-aspartate <=> L-Aspartate 4-semialdehyde. L-Aspartate 4-semialdehyde + Orthophosphate + NADP+ <=> 4-Phospho-L-aspartate + NADPH + H+ (R02291, EC 1.2.1.11). Catalysed by aspartate-semialdehyde dehydrogenase: asd (IRJ34_14995).
(3) L-Aspartate 4-semialdehyde <=> L-Homoserine. L-Homoserine + NAD+ <=> L-Aspartate 4-semialdehyde + NADH + H+ (R01773, EC 1.1.1.3). Catalysed by homoserine dehydrogenase: IRJ34_09335, IRJ34_13085, IRJ34_20575. Alternatively: L-Homoserine + NADP+ <=> L-Aspartate 4-semialdehyde + NADPH + H+ (R01775, EC 1.1.1.3). Catalysed by homoserine dehydrogenase: IRJ34_09335, IRJ34_13085, IRJ34_20575.
(4) L-Homoserine <=> O-Phospho-L-homoserine. ATP + L-Homoserine <=> ADP + O-Phospho-L-homoserine (R01771, EC 2.7.1.39). Catalysed by homoserine kinase: thrB (IRJ34_13075).
(5) O-Phospho-L-homoserine <=> L-Threonine. O-Phospho-L-homoserine + H2O <=> L-Threonine + Orthophosphate (R01466, EC 4.2.3.1). Catalysed by threonine synthase: thrC (IRJ34_13080).

[Reaction sequence 7]
(1) L-Valine <=> 3-Methyl-2-oxobutanoic acid. Reaction R01214 (IRJ34_12555), as in step 5 of reaction sequence 1.
(2) 3-Methyl-2-oxobutanoic acid <=> 2-Dehydropantoate. 5,10-Methylenetetrahydrofolate + 3-Methyl-2-oxobutanoic acid + H2O <=> Tetrahydrofolate + 2-Dehydropantoate (R01226, EC 2.1.2.11). Catalysed by 3-methyl-2-oxobutanoate hydroxymethyltransferase: panB (IRJ34_08665).
(3) 2-Dehydropantoate <=> (R)-Pantoate. (R)-Pantoate + NADP+ <=> 2-Dehydropantoate + NADPH + H+ (R02472, EC 1.1.1.169). Catalysed by 2-dehydropantoate 2-reductase: IRJ34_17115.
(4) New starting compound: L-Aspartate <=> beta-Alanine. L-Aspartate <=> beta-Alanine + CO2 (R00489, EC 4.1.1.11, 4.1.1.15). Catalysed by aspartate 1-decarboxylase: IRJ34_18450; glutamate decarboxylase: IRJ34_19650.
(5) (R)-Pantoate + beta-Alanine <=> Pantothenate. ATP + (R)-Pantoate + beta-Alanine <=> AMP + Diphosphate + Pantothenate (R02473, EC 6.3.2.1). Catalysed by pantoate--beta-alanine ligase: panC (IRJ34_00655).

[Reaction sequence 8]
(1) 3-Methyl-2-oxobutanoic acid + Acetyl-CoA <=> alpha-Isopropylmalate. alpha-Isopropylmalate + CoA <=> Acetyl-CoA + 3-Methyl-2-oxobutanoic acid + H2O (R01213, EC 2.3.3.13). Catalysed by 2-isopropylmalate synthase: leuA (IRJ34_11240), IRJ34_17120.
(2) alpha-Isopropylmalate <=> (2R,3S)-3-Isopropylmalate. alpha-Isopropylmalate <=> 2-Isopropylmaleate + H2O (R03968, EC 4.2.1.33). Catalysed by 3-isopropylmalate/(R)-2-methylmalate dehydratase large subunit: leuC (IRJ34_12490); 3-isopropylmalate/(R)-2-methylmalate dehydratase small subunit: leuD (IRJ34_12485). Then: (2R,3S)-3-Isopropylmalate <=> 2-Isopropylmaleate + H2O (R04001, EC 4.2.1.33). Catalysed by 3-isopropylmalate/(R)-2-methylmalate dehydratase large subunit: leuC; 3-isopropylmalate/(R)-2-methylmalate dehydratase small subunit: leuD.
(3) (2R,3S)-3-Isopropylmalate => 4-Methyl-2-oxopentanoate. (2R,3S)-3-Isopropylmalate + NAD+ <=> (2S)-2-Isopropyl-3-oxosuccinate + NADH + H+ (R04426, EC 1.1.1.85). Catalysed by 3-isopropylmalate dehydrogenase: IRJ34_12560. Then: 4-Methyl-2-oxopentanoate + CO2 <=> (2S)-2-Isopropyl-3-oxosuccinate (R01652). Non-enzymatic.

[Reaction sequence 9]
(1) D-Glucose 1-phosphate <=> dTDP-glucose. dTTP + D-Glucose 1-phosphate <=> Diphosphate + dTDP-glucose (R02328, EC 2.7.7.24). Catalysed by glucose-1-phosphate thymidylyltransferase: rfbA (IRJ34_10930).
(2) dTDP-glucose <=> dTDP-4-oxo-6-deoxy-D-glucose. dTDP-glucose <=> dTDP-4-oxo-6-deoxy-D-glucose + H2O (R06513, EC 4.2.1.46). Catalysed by dTDP-glucose 4,6-dehydratase: rfbB (IRJ34_10925).
(3) dTDP-4-oxo-6-deoxy-D-glucose <=> dTDP-4-dehydro-beta-L-rhamnose (R06514, EC 5.1.3.13). Catalysed by dTDP-4-dehydrorhamnose 3,5-epimerase/reductase: IRJ34_10920.
(4) dTDP-4-dehydro-beta-L-rhamnose <=> dTDP-L-rhamnose. dTDP-L-rhamnose + NADP+ <=> dTDP-4-dehydro-beta-L-rhamnose + NADPH + H+ (R02777, EC 1.1.1.133). Catalysed by dTDP-4-dehydrorhamnose 3,5-epimerase/reductase: IRJ34_10920.

[Reaction sequence 10]
(1) Dimethylallyl diphosphate + Isopentenyl diphosphate <=> Geranyl diphosphate. Dimethylallyl diphosphate + Isopentenyl diphosphate <=> Diphosphate + Geranyl diphosphate (R01658, EC 2.5.1.1). Catalysed by geranylgeranyl diphosphate synthase, type I: IRJ34_08495; geranylgeranyl diphosphate synthase, type II: IRJ34_01470.
(2) Geranyl diphosphate + Isopentenyl diphosphate <=> trans,trans-Farnesyl diphosphate. Geranyl diphosphate + Isopentenyl diphosphate <=> Diphosphate + trans,trans-Farnesyl diphosphate (R02003, EC 2.5.1.10). Catalysed by geranylgeranyl diphosphate synthase, type I: IRJ34_08495; geranylgeranyl diphosphate synthase, type II: IRJ34_01470.
(3) trans,trans-Farnesyl diphosphate + Isopentenyl diphosphate <=> Geranylgeranyl diphosphate. trans,trans-Farnesyl diphosphate + Isopentenyl diphosphate <=> Diphosphate + Geranylgeranyl diphosphate (R02061, EC 2.5.1.29). Catalysed by geranylgeranyl diphosphate synthase, type I: IRJ34_08495; geranylgeranyl diphosphate synthase, type II: IRJ34_01470.

[Reaction sequence 11]
(1) L-Serine <=> O-Acetyl-L-serine. L-Serine + Acetyl-CoA <=> O-Acetyl-L-serine + CoA (R00586, EC 2.3.1.30). Catalysed by serine O-acetyltransferase: epsC (IRJ34_03145), epsC (IRJ34_12145).
(2) O-Acetyl-L-serine + Hydrogen sulfide <=> L-Cysteine. O-Acetyl-L-serine + Hydrogen sulfide <=> L-Cysteine + Acetate (R00897, EC 2.5.1.47). Catalysed by cysteine synthase: cysK (IRJ34_12140), IRJ34_13165.

[Reaction sequence 12 (genes listed for only part of it)]
(1) L-Glutamate <=> L-Glutamyl-tRNA(Glu). tRNA(Glu) + L-Glutamate + ATP <=> L-Glutamyl-tRNA(Glu) + Diphosphate + AMP (R05578, EC 6.1.1.17). Catalysed by glutamyl-tRNA synthetase: gltX (IRJ34_12530), gluQRS (IRJ34_18945).
(2) L-Glutamyl-tRNA(Glu) <=> (S)-4-Amino-5-oxopentanoate. Reaction R04109 (IRJ34_13820), as in step 1 of reaction sequence 4.
(3) (S)-4-Amino-5-oxopentanoate <=> 5-Aminolevulinate. Reaction R02272 (hemL), as in step 2 of reaction sequence 4.
(4) 5-Aminolevulinate <=> Porphobilinogen. Reaction R00036 (hemB), as in step 3 of reaction sequence 4.
(5) Porphobilinogen <=> Hydroxymethylbilane. Reaction R00084 (hemC), as in step 4 of reaction sequence 4.
(6) Hydroxymethylbilane <=> Uroporphyrinogen III. Reaction R03165 (IRJ34_06640, IRJ34_13790), as in step 5 of reaction sequence 4.
(7) Uroporphyrinogen III <=> Coproporphyrinogen III. Uroporphyrinogen III <=> Coproporphyrinogen III + 4 CO2 (R03197, EC 4.1.1.37). Catalysed by uroporphyrinogen decarboxylase: hemE (IRJ34_13815).
(8) Coproporphyrinogen III <=> Protoporphyrinogen IX. Reaction R03220 or R06895. No gene is listed for this step.
(9) Protoporphyrinogen IX <=> Protoporphyrin. Protoporphyrinogen IX + 3 Oxygen <=> Protoporphyrin + 3 Hydrogen peroxide (R03222, EC 1.3.3.4). Catalysed by protoporphyrinogen/coproporphyrinogen III oxidase: hemG (IRJ34_13810).
(10) Protoporphyrin <=> Heme. Protoporphyrin + Fe2+ <=> Heme + 2 H+ (R00310, EC 4.98.1.1). Catalysed by protoporphyrin/coproporphyrin ferrochelatase: IRJ34_13800.

[Reaction sequence 13 (genes listed for only part of it)]
(1) GTP <=> 2,5-Diamino-6-(5-phospho-D-ribosylamino)pyrimidin-4(3H)-one. GTP + 4 H2O <=> Formate + 2,5-Diamino-6-(5-phospho-D-ribosylamino)pyrimidin-4(3H)-one + 2 Orthophosphate (R00425, EC 3.5.4.25). Catalysed by GTP cyclohydrolase II: ribA (IRJ34_09155).
(2) 2,5-Diamino-6-(5-phospho-D-ribosylamino)pyrimidin-4(3H)-one <=> 5-Amino-6-(5'-phosphoribosylamino)uracil. 2,5-Diamino-6-(5-phospho-D-ribosylamino)pyrimidin-4(3H)-one + H2O <=> 5-Amino-6-(5'-phosphoribosylamino)uracil + Ammonia (R03459, EC 3.5.4.26). Catalysed by diaminohydroxyphosphoribosylaminopyrimidine deaminase / 5-amino-6-(5-phosphoribosylamino)uracil reductase: ribD (IRJ34_09140).
(3) 5-Amino-6-(5'-phosphoribosylamino)uracil <=> 5-Amino-6-(5'-phospho-D-ribitylamino)uracil. 5-Amino-6-(5'-phospho-D-ribitylamino)uracil + NADP+ <=> 5-Amino-6-(5'-phosphoribosylamino)uracil + NADPH + H+ (R03458, EC 1.1.1.193). Catalysed by diaminohydroxyphosphoribosylaminopyrimidine deaminase / 5-amino-6-(5-phosphoribosylamino)uracil reductase: ribD.
(4) 5-Amino-6-(5'-phospho-D-ribitylamino)uracil <=> 5-Amino-6-(1-D-ribitylamino)uracil. Reaction R07280. No gene is listed for this step.
(5) New starting compound: D-Ribulose 5-phosphate <=> L-3,4-Dihydroxybutan-2-one 4-phosphate. D-Ribulose 5-phosphate <=> L-3,4-Dihydroxybutan-2-one 4-phosphate + Formate (R07281, EC 4.1.99.12). Catalysed by 3,4-dihydroxy 2-butanone 4-phosphate synthase: ribB (IRJ34_09150).
(6) 5-Amino-6-(1-D-ribitylamino)uracil + L-3,4-Dihydroxybutan-2-one 4-phosphate <=> 6,7-Dimethyl-8-(D-ribityl)lumazine. 5-Amino-6-(1-D-ribitylamino)uracil + L-3,4-Dihydroxybutan-2-one 4-phosphate <=> 6,7-Dimethyl-8-(D-ribityl)lumazine + 2 H2O + Orthophosphate (R04457, EC 2.5.1.78). Catalysed by 6,7-dimethyl-8-ribityllumazine synthase: ribH (IRJ34_09160).
(7) 6,7-Dimethyl-8-(D-ribityl)lumazine <=> Riboflavin. 2 6,7-Dimethyl-8-(D-ribityl)lumazine <=> Riboflavin + 5-Amino-6-(1-D-ribitylamino)uracil (R00066, EC 2.5.1.9). Catalysed by riboflavin synthase: IRJ34_09145.
(8) Riboflavin <=> FMN. ATP + Riboflavin <=> ADP + FMN (R00549, EC 2.7.1.26). Catalysed by riboflavin kinase / FMN adenylyltransferase: IRJ34_07845.
(9) FMN <=> FAD. ATP + FMN <=> Diphosphate + FAD (R00161, EC 2.7.7.2). Catalysed by riboflavin kinase / FMN adenylyltransferase: IRJ34_07845.

[Reaction sequence 14 (genes listed for only part of it)]
(1) L-Aspartate <=> 4-Phospho-L-aspartate. Reaction R00480 (IRJ34_02800), as in step 1 of reaction sequence 6.
(2) 4-Phospho-L-aspartate <=> L-Aspartate 4-semialdehyde. Reaction R02291 (asd), as in step 2 of reaction sequence 6.
(3) L-Aspartate 4-semialdehyde <=> (2S,4S)-4-Hydroxy-2,3,4,5-tetrahydrodipicolinate. L-Aspartate 4-semialdehyde + Pyruvate <=> (2S,4S)-4-Hydroxy-2,3,4,5-tetrahydrodipicolinate + H2O (R10147, EC 4.3.3.7). Catalysed by 4-hydroxy-tetrahydrodipicolinate synthase: IRJ34_03765, dapA (IRJ34_07940), IRJ34_09270.
(4) (2S,4S)-4-Hydroxy-2,3,4,5-tetrahydrodipicolinate <=> 2,3,4,5-Tetrahydrodipicolinate. 2,3,4,5-Tetrahydrodipicolinate + NAD+ + H2O <=> (2S,4S)-4-Hydroxy-2,3,4,5-tetrahydrodipicolinate + NADH + H+ (R04198, EC 1.17.1.8). Catalysed by 4-hydroxy-tetrahydrodipicolinate reductase: dapB (IRJ34_07915). Alternatively: 2,3,4,5-Tetrahydrodipicolinate + NADP+ + H2O <=> (2S,4S)-4-Hydroxy-2,3,4,5-tetrahydrodipicolinate + NADPH + H+ (R04199, EC 1.17.1.8). Catalysed by 4-hydroxy-tetrahydrodipicolinate reductase: dapB.
(5) 2,3,4,5-Tetrahydrodipicolinate <=> LL-2,6-Diaminoheptanedioate. Reaction R07613. No gene is listed for this step.
(6) LL-2,6-Diaminoheptanedioate <=> meso-2,6-Diaminoheptanedioate (R02735, EC 5.1.1.7). Catalysed by diaminopimelate epimerase: dapF (IRJ34_08000).
(7) meso-2,6-Diaminoheptanedioate <=> L-Lysine. meso-2,6-Diaminoheptanedioate <=> L-Lysine + CO2 (R00451, EC 4.1.1.20). Catalysed by diaminopimelate decarboxylase: lysA (IRJ34_13090).

[Reaction sequence 15 (genes listed for only part of it)]
(1) Chorismate <=> Isochorismate (R01717, EC 5.4.4.2). Catalysed by menaquinone-specific isochorismate synthase: IRJ34_15570.
(2) Isochorismate <=> 2-Succinyl-5-enolpyruvyl-6-hydroxy-3-cyclohexene-1-carboxylate. Isochorismate + 2-Oxoglutarate <=> 2-Succinyl-5-enolpyruvyl-6-hydroxy-3-cyclohexene-1-carboxylate + CO2 (R08165, EC 2.2.1.9). Catalysed by 2-succinyl-5-enolpyruvyl-6-hydroxy-3-cyclohexene-1-carboxylate synthase: menD (IRJ34_15590).
(3) 2-Succinyl-5-enolpyruvyl-6-hydroxy-3-cyclohexene-1-carboxylate <=> (1R,6R)-6-Hydroxy-2-succinylcyclohexa-2,4-diene-1-carboxylate. Reaction R08166. No gene is listed for this step.
(4) (1R,6R)-6-Hydroxy-2-succinylcyclohexa-2,4-diene-1-carboxylate <=> 2-Succinylbenzoate. 2-Succinylbenzoate + H2O <=> (1R,6R)-6-Hydroxy-2-succinylcyclohexa-2,4-diene-1-carboxylate (R04031, EC 4.2.1.113). Catalysed by o-succinylbenzoate synthase: IRJ34_15600.
(5) 2-Succinylbenzoate <=> 2-Succinylbenzoyl-CoA. ATP + 2-Succinylbenzoate + CoA <=> AMP + Diphosphate + 2-Succinylbenzoyl-CoA (R04030, EC 6.2.1.26). Catalysed by o-succinylbenzoate---CoA ligase: IRJ34_16070.
(6) 2-Succinylbenzoyl-CoA <=> 1,4-Dihydroxy-2-naphthoyl-CoA. 2-Succinylbenzoyl-CoA <=> 1,4-Dihydroxy-2-naphthoyl-CoA + H2O (R07263, EC 4.1.3.36). Catalysed by naphthoate synthase: IRJ34_16065.
(7) 1,4-Dihydroxy-2-naphthoyl-CoA <=> 1,4-Dihydroxy-2-naphthoate. Reaction R07262. No gene is listed for this step.
(8) 1,4-Dihydroxy-2-naphthoate + all-trans-Polyprenyl diphosphate <=> Demethylmenaquinol. all-trans-Polyprenyl diphosphate + 1,4-Dihydroxy-2-naphthoate <=> Demethylmenaquinol + Diphosphate + CO2 (R10757, EC 2.5.1.74). Catalysed by 1,4-dihydroxy-2-naphthoate polyprenyltransferase: IRJ34_16075.
(9) Demethylmenaquinol <=> Menaquinol. Demethylmenaquinol + S-Adenosyl-L-methionine <=> Menaquinol + S-Adenosyl-L-homocysteine (R09736, EC 2.1.1.163). Catalysed by demethylmenaquinone methyltransferase / 2-methoxy-6-polyprenyl-1,4-benzoquinol methylase: IRJ34_15565.

[Reaction sequence 16 (genes listed for only part of it)]
(1) D-Ribulose 1,5-bisphosphate <=> 2-Phosphoglycolate + 3-Phospho-D-glycerate. Reaction R03140. No gene is listed for this step.
(2) 2-Phosphoglycolate <=> Glycolate. 2-Phosphoglycolate + H2O <=> Glycolate + Orthophosphate (R01334, EC 3.1.3.18). Catalysed by phosphoglycolate phosphatase: IRJ34_10500, IRJ34_20595.
(3) Glycolate + Oxygen <=> Glyoxylate + Hydrogen peroxide (R00475, EC 1.1.3.15). Catalysed by glycolate dehydrogenase FAD-linked subunit: IRJ34_04140, IRJ34_09645.
(4) Hydrogen peroxide <=> Oxygen. 2 Hydrogen peroxide <=> Oxygen + 2 H2O (R00009, EC 1.11.1.6). Catalysed by catalase: IRJ34_09970, IRJ34_15340.

The pathway described above: Biosynthesis of secondary metabolites - Paenarthrobacter sp. GOM3
KEGG pathway pago01110
Class: Pathway map
